104628.50 (emmamglass/ProbioticsAndWomensHealth): Nitrotoluene degradation
Organism: Helicobacter suis
3 reactions and 1 gene.
The model file names no subsystems; reactions are grouped by the subsystem or pathway that their identifiers have in BiGG, VMH, KEGG or MetaCyc, so a group may be only a fragment of its pathway.
The model names genes by KEGG entries, such as alc:OTEC02_06820. These are probably homologs, not this organism's own genes.

reaction | equation | compartment | EC | gene rule | PMID
rxn07804 | Trinitrotoluene + 2 NADPH + 2 H+ <=> 4-Hydroxylamino-2,6-dinitrotoluene + H2O + 2 NADP | cytosol | 1.-.-.- | alc:OTEC02_06820 | -
rxn07807 | 2 NADH + 2 H+ + Trinitrotoluene <=> H2O + 2 NAD + 4-Hydroxylamino-2,6-dinitrotoluene | cytosol | 1.-.-.- | alc:OTEC02_06820 | -
rxn07832 | 2 NADH + 2 H+ + Trinitrotoluene <=> 2-Hydroxylamino-4,6-dinitrotoluene + H2O + 2 NAD | cytosol | 1.-.-.- | alc:OTEC02_06820 | -